Degradation of aromatic compounds - Devosia salina
KEGG pathway dsal01220
Organism: Devosia salina (Prokaryotes > Bacteria > Alphaproteobacteria > Devosia)
Projected from a reference pathway through KEGG orthologs, so not all of it need apply to this organism.
Class: Pathway map

Phthalate degradation, phthalate => protocatechuate (module M00623, complete in this genome)
1) Phthalate => cis-4,5-Dihydroxycyclohexa-1(6),2-diene-1,2-dicarboxylate. Phthalate + Oxygen + NADH + H+ <=> cis-4,5-Dihydroxycyclohexa-1(6),2-diene-1,2-dicarboxylate + NAD+ (R03630, EC 1.14.12.7). Catalysed by phthalate 4,5-dioxygenase: K1X15_01480; phthalate 4,5-dioxygenase reductase component: K1X15_01475.
2) cis-4,5-Dihydroxycyclohexa-1(6),2-diene-1,2-dicarboxylate => 4,5-Dihydroxyphthalate. cis-4,5-Dihydroxycyclohexa-1(6),2-diene-1,2-dicarboxylate + NAD+ <=> 4,5-Dihydroxyphthalate + NADH + H+ (R05275, EC 1.3.1.64). Catalysed by phthalate 4,5-cis-dihydrodiol dehydrogenase: K1X15_01470.
3) 4,5-Dihydroxyphthalate => 3,4-Dihydroxybenzoate. 4,5-Dihydroxyphthalate <=> 3,4-Dihydroxybenzoate + CO2 (R01635, EC 4.1.1.55). Catalysed by 4,5-dihydroxyphthalate decarboxylase: K1X15_01465.

Further reactions
Catechol => 2-Hydroxymuconate semialdehyde. Catechol + Oxygen <=> 2-Hydroxymuconate semialdehyde (R00816, EC 1.13.11.2). Catalysed by catechol 2,3-dioxygenase: K1X15_01300.
2-Hydroxymuconate <=> gamma-Oxalocrotonate (R03966, EC 5.3.2.6). Catalysed by 4-oxalocrotonate tautomerase: K1X15_17535.
gamma-Oxalocrotonate => 2-Hydroxy-2,4-pentadienoate. gamma-Oxalocrotonate <=> 2-Hydroxy-2,4-pentadienoate + CO2 (R02602, EC 4.1.1.77). Catalysed by 2-oxo-3-hexenedioate decarboxylase: K1X15_13430.
2-Hydroxy-2,4-pentadienoate => 4-Hydroxy-2-oxopentanoate. 2-Hydroxy-2,4-pentadienoate + H2O <=> 4-Hydroxy-2-oxopentanoate (R02601, EC 4.2.1.80). Catalysed by 2-keto-4-pentenoate hydratase: K1X15_01150.
4-Methylcatechol => 2-Hydroxy-5-methyl-cis,cis-muconic semialdehyde. 4-Methylcatechol + Oxygen <=> 2-Hydroxy-5-methyl-cis,cis-muconic semialdehyde (R05295, EC 1.13.11.2). Catalysed by catechol 2,3-dioxygenase: K1X15_01300.
2-Hydroxy-5-methyl-cis,cis-muconate <=> 2-Oxo-5-methyl-cis-muconate (R05389, EC 5.3.2.6). Catalysed by 4-oxalocrotonate tautomerase: K1X15_17535.
2-Oxo-5-methyl-cis-muconate => 2-Hydroxy-cis-hex-2,4-dienoate. 2-Oxo-5-methyl-cis-muconate <=> 2-Hydroxy-cis-hex-2,4-dienoate + CO2 (R05374, EC 4.1.1.77). Catalysed by 2-oxo-3-hexenedioate decarboxylase: K1X15_13430.
p-Tolualdehyde => Toluate. p-Tolualdehyde + NADP+ + H2O <=> Toluate + NADPH + H+ (R05289, EC 1.2.1.28). Catalysed by benzaldehyde dehydrogenase (NAD): K1X15_10970.
2-Methylbenzaldehyde => o-Toluate. 2-Methylbenzaldehyde + NADP+ + H2O <=> o-Toluate + NADPH + H+ (R05663, EC 1.2.1.28). Catalysed by benzaldehyde dehydrogenase (NAD): K1X15_10970.
3-Methylbenzaldehyde => m-Methylbenzoate. 3-Methylbenzaldehyde + NADP+ + H2O <=> m-Methylbenzoate + NADPH + H+ (R05664, EC 1.2.1.28). Catalysed by benzaldehyde dehydrogenase (NAD): K1X15_10970.
2-Oxo-2,3-dihydrofuran-5-acetate => 3-Oxoadipate. 2-Oxo-2,3-dihydrofuran-5-acetate + H2O <=> 3-Oxoadipate (R02991, EC 3.1.1.24). Catalysed by 3-oxoadipate enol-lactonase: pcaD (K1X15_01085).
Benzaldehyde => Benzoate. Benzaldehyde + NAD+ + H2O <=> Benzoate + NADH + H+ (R01419, EC 1.2.1.28). Catalysed by benzaldehyde dehydrogenase (NAD): K1X15_10970.
3,4-Dihydroxybenzoate => 3-Carboxy-cis,cis-muconate. 3,4-Dihydroxybenzoate + Oxygen <=> 3-Carboxy-cis,cis-muconate (R01631, EC 1.13.11.3). Catalysed by protocatechuate 3,4-dioxygenase, alpha subunit: pcaG (K1X15_01100); protocatechuate 3,4-dioxygenase, beta subunit: pcaH (K1X15_01095).
3-Carboxy-cis,cis-muconate => 2-Carboxy-2,5-dihydro-5-oxofuran-2-acetate. 2-Carboxy-2,5-dihydro-5-oxofuran-2-acetate <=> 3-Carboxy-cis,cis-muconate (R03307, EC 5.5.1.2). Catalysed by 3-carboxy-cis,cis-muconate cycloisomerase: K1X15_01105, K1X15_10285.
2-Carboxy-2,5-dihydro-5-oxofuran-2-acetate => 2-Oxo-2,3-dihydrofuran-5-acetate. 2-Carboxy-2,5-dihydro-5-oxofuran-2-acetate <=> 2-Oxo-2,3-dihydrofuran-5-acetate + CO2 (R03470, EC 4.1.1.44). Catalysed by 4-carboxymuconolactone decarboxylase: pcaC (K1X15_01090).
4-Hydroxybenzoate => 3,4-Dihydroxybenzoate. 4-Hydroxybenzoate + Oxygen + NADPH + H+ <=> 3,4-Dihydroxybenzoate + NADP+ + H2O (R01298, EC 1.14.13.2). Catalysed by p-hydroxybenzoate 3-monooxygenase: pobA (K1X15_01060).
2,3-Dihydroxytoluene => 2-Hydroxy-6-keto-2,4-heptadienoate. 2,3-Dihydroxytoluene + Oxygen <=> 2-Hydroxy-6-keto-2,4-heptadienoate (R04089, EC 1.13.11.2). Catalysed by catechol 2,3-dioxygenase: K1X15_01300.
3-Hydroxybenzaldehyde => 3-Hydroxybenzoate. 3-Hydroxybenzaldehyde + NAD+ + H2O <=> 3-Hydroxybenzoate + NADH + H+ (R07667, EC 1.2.1.28). Catalysed by benzaldehyde dehydrogenase (NAD): K1X15_10970.
Phenol => 4-Hydroxybenzoate. 4-Hydroxybenzoate <=> Phenol + CO2 (R01238, EC 4.1.1.61). Catalysed by flavin prenyltransferase: K1X15_03795.
epsilon-Caprolactone => 6-Hydroxyhexanoic acid. epsilon-Caprolactone + H2O <=> 6-Hydroxyhexanoic acid (R03751, EC 3.1.1.17, 3.1.1.83). Catalysed by gluconolactonase: K1X15_02275; epsilon-lactone hydrolase: K1X15_10960.
3-Vinylcatechol => 2-Hydroxy-6-oxoocta-2,4,7-trienoate. 3-Vinylcatechol + Oxygen <=> 2-Hydroxy-6-oxoocta-2,4,7-trienoate (R05404, EC 1.13.11.2). Catalysed by catechol 2,3-dioxygenase: K1X15_01300.
(4R,7R)-4-Isopropenyl-7-methyl-2-oxo-oxepanone => (3R)-6-Hydroxy-3-isopropenyl-heptanoate. (4R,7R)-4-Isopropenyl-7-methyl-2-oxo-oxepanone + H2O <=> (3R)-6-Hydroxy-3-isopropenyl-heptanoate (R06390, EC 3.1.1.83). Catalysed by epsilon-lactone hydrolase: K1X15_10960.
1-Hydroxymethylnaphthalene => 1-Naphthaldehyde. 1-Hydroxymethylnaphthalene + NAD+ <=> 1-Naphthaldehyde + NADH + H+ (R06917, EC 1.1.1.1). Catalysed by S-(hydroxymethyl)glutathione dehydrogenase / alcohol dehydrogenase: K1X15_10060.
(2-Naphthyl)methanol => 2-Naphthaldehyde. (2-Naphthyl)methanol + NAD+ <=> 2-Naphthaldehyde + NADH + H+ (R06927, EC 1.1.1.1). Catalysed by S-(hydroxymethyl)glutathione dehydrogenase / alcohol dehydrogenase: K1X15_10060.

Modules complete in this genome
Phthalate degradation, phthalate => protocatechuate (M00623)
